# Cardiolipin Biosynthesis CL(20:2(11Z,14Z)/16:0/20:4(5Z,8Z,11Z,14Z)/14:0) (SMP0661269)

Organism: Rattus norvegicus
Category: Metabolite Pathway / Metabolic
Propagated by homology from SMP0220736

## Description
Cardiolipin (CL) is an important component of the inner mitochondrial membrane where it constitutes about 20% of the total lipid composition. It is essential for the optimal function of numerous enzymes that are involved in mitochondrial energy metabolism (Wikipedia). Cardiolipin biosynthesis occurs mainly in the mitochondria, but there also exists an alternative synthesis route for CDP-diacylglycerol that takes place in the endoplasmic reticulum. This second route may supplement this pathway. All membrane-localized enzymes are coloured dark green in the image. First, dihydroxyacetone phosphate (or glycerone phosphate) from glycolysis is used by the cytosolic enzyme glycerol-3-phosphate dehydrogenase [NAD(+)] to synthesize sn-glycerol 3-phosphate. Second, the mitochondrial outer membrane enzyme glycerol-3-phosphate acyltransferase esterifies an acyl-group to the sn-1 position of sn-glycerol 3-phosphate to form 1-acyl-sn-glycerol 3-phosphate (lysophosphatidic acid or LPA). Third, the enzyme 1-acyl-sn-glycerol-3-phosphate acyltransferase converts LPA into phosphatidic acid (PA or 1,2-diacyl-sn-glycerol 3-phosphate) by esterifying an acyl-group to the sn-2 position of the glycerol backbone. PA is then transferred to the inner mitochondrial membrane to continue cardiolipin synthesis. Fourth, magnesium-dependent phosphatidate cytidylyltransferase catalyzes the conversion of PA into CDP-diacylglycerol. Fifth, CDP-diacylglycerol--glycerol-3-phosphate 3-phosphatidyltransferase synthesizes phosphatidylglycerophosphate (PGP). Sixth, phosphatidylglycerophosphatase and protein-tyrosine phosphatase dephosphorylates PGP to form phosphatidylglycerol (PG). Last, cardiolipin synthase catalyzes the synthesis of cardiolipin by transferring a phosphatidyl group from a second CDP-diacylglycerol to PG. It requires a divalent metal cation cofactor.

## References
PMID 15057822, PMID 22673903, PMID 15489334, PMID 15632090